Cardiolipin Biosynthesis CL(16:0/16:0/16:0/16:1(9Z)) (PW012401)

Organism: Saccharomyces cerevisiae S288C
Source: YMDB

Reactions of these enzymes among the pathway's metabolites
1. PA(16:0/16:0) + hydron + Cytidine triphosphate => Pyrophosphate + CDP-DG(16:0/16:0); enzyme: Phosphatidate cytidylyltransferase (CDS1), Phosphatidate cytidylyltransferase, mitochondrial (TAM41)
2. CDP-DG(16:0/16:0) + Glycerol 3-phosphate => PGP(16:0/16:0) + hydron + Cytidine monophosphate; enzyme: CDP-diacylglycerol--glycerol-3-phosphate 3-phosphatidyltransferase (PGS1)
3. PGP(16:0/16:0) + water => phosphate + PG(16:0/16:0); enzyme: Phosphatidylglycerophosphatase GEP4, mitochondrial (GEP4)
4. PA(16:0/16:1(9Z)) + Hydrogen Ion + Cytidine triphosphate => Pyrophosphate + CDP-DG(16:0/16:1(9Z)); enzyme: Phosphatidate cytidylyltransferase (CDS1), Phosphatidate cytidylyltransferase, mitochondrial (TAM41)
5. PG(16:0/16:0) + CDP-DG(16:0/16:1(9Z)) => Cytidine monophosphate + Hydrogen Ion + CL(16:0/16:0/16:0/16:1(9Z)); enzyme: Cardiolipin synthase (CRD1)
6. CL(16:0/16:0/16:0/16:1(9Z)) => 1-MLCL(0:0/16:0/16:0/16:0); enzyme: Cld1p (N1P9W4)
7. 2-MLCL(16:0/16:0/16:0/0:0) => CL(16:0/16:0/16:0/16:1(9Z)); enzyme: Taz1p (N1NWI7)

Proteins
Probable 1-acyl-sn-glycerol-3-phosphate acyltransferase (SLC1, YDL052C, P33333); Glycerol-3-phosphate O-acyltransferase 1 (GPT1, YBL011W, P32784); Glycerol-3-phosphate O-acyltransferase 2 (GPT2, YKR067W, P36148); Lysophospholipid acyltransferase (ALE1, YOR175C, Q08548); CDP-diacylglycerol--glycerol-3-phosphate 3-phosphatidyltransferase (PGS1, YCL004W, P25578); Phosphatidate cytidylyltransferase (CDS1, YBR029C, P38221); Cardiolipin synthase (CRD1, YDL142C, Q07560); Lipase 5 (TGL5, YOR081C, Q12043); Lipase 4 (TGL4, YKR089C, P36165); Phosphatidylglycerophosphatase GEP4, mitochondrial (GEP4, YHR100C, P38812); Taz1p (N1NWI7); Cld1p (N1P9W4); Mitochondrial distribution and morphology protein 35 (MDM35, YKL053C-A, O60200); Mitochondrial distribution and morphology protein 10 (MDM10, YAL010C, P18409); Maintenance of mitochondrial morphology protein 1 (MMM1, YLL006W, P41800); Mitochondrial distribution and morphology protein 34 (MDM34, YGL219C, P53083); Phosphatidate cytidylyltransferase, mitochondrial (TAM41, YGR046W, P53230); Protein UPS1, mitochondrial (UPS1, YLR193C, Q05776); Lysophosphatidic acid:oleoyl-CoA acyltransferase 1 (LOA1, YPR139C, Q06508); Mitochondrial distribution and morphology protein 12 (MDM12, YOL009C, Q92328)

Metabolites
Coenzyme A; Glycerol 3-phosphate; Pyrophosphate; LPA(16:0/0:0); Cytidine triphosphate; Palmityl-CoA; Dihydroxyacetone phosphate; Cytidine monophosphate; NADPH; NADP; hexadec-2-enoyl-CoA; palmitoyl-CoA; hydron; water; phosphate; PA(16:0/16:0); PA(16:0/16:1(9Z)); CL(16:0/16:0/16:0/16:1(9Z)); 1-MLCL(0:0/16:0/16:0/16:0); 2-MLCL(16:0/16:0/16:0/0:0); CDP-DG(16:0/16:0); CDP-DG(16:0/16:1(9Z)); PGP(16:0/16:0); PG(16:0/16:0); Glycerone phosphate